Pyrimidine synthesis in Klebsiella pneumoniae UHKPC23
Subsystem of AGORA2 Klebsiella pneumoniae UHKPC23, a genome-scale metabolic model of Klebsiella pneumoniae UHKPC23, version 2.01. It holds 23 reactions and 22 genes.
Reactions are grouped by the subsystem they have in other AGORA2 strains.

1. Carbamoyl-Phosphate Synthase (Glutamine-Hydrolysing), EC 6.3.5.5
   2 ATP + L-glutamine + H2O + Bicarbonate → 2 ADP + Carbamoyl phosphate + L-glutamate + 2 H+ + phosphate  (cytoplasm)
   Genes: 1284788.3.216_1.peg or 1284788.3.217_4.peg

2. aspartate carbamoyltransferase, EC 2.1.3.2
   L-aspartate + Carbamoyl phosphate → N-Carbamoyl-L-aspartate + H+ + phosphate  (cytoplasm)
   Genes: 1284788.3.840_5.peg

3. Dihydroorotase, EC 3.5.2.3
   (S)-dihydroorotate + H2O ⇌ N-Carbamoyl-L-aspartate + H+  (cytoplasm)
   Genes: 1284788.3.5035_6.peg

4. CTP Synthase (Glutamine), EC 6.3.4.2
   ATP + L-glutamine + H2O + UTP → ADP + CTP + L-glutamate + 2 H+ + phosphate  (cytoplasm)
   Genes: 1284788.3.4940_19.peg or 1284788.3.721_19.peg

5. dihydoorotic acid dehydrogenase (quinone8), EC 1.3.5.2
   (S)-dihydroorotate + Ubiquinone-8 → Orotate + Ubiquinol-8  (cytoplasm)
   Genes: 1284788.3.2606_7.peg

6. Orotidine-5-phosphate pyrophosphate phosphoribosyltransferase, EC 2.4.2.10
   Orotate + 5-Phospho-alpha-D-ribose 1-diphosphate → Orotidine 5-phosphate + Diphosphate  (cytoplasm)
   Genes: 1284788.3.3631_13.peg

7. Orotidine-5-Phosphate Decarboxylase, EC 4.1.1.23
   H+ + Orotidine 5-phosphate → CO2 + UMP  (cytoplasm)
   Genes: 1284788.3.4306_14.peg

8. dihydroorotic acid (menaquinone-8), EC 1.3.5.2
   (S)-dihydroorotate + Menaquinone 8 → Menaquinol 8 + Orotate  (cytoplasm)
   Genes: 1284788.3.2606_7.peg

9. Uridine Kinase (ATP:Uridine), EC 2.7.1.213, 2.7.1.48
   ATP + Uridine → ADP + H+ + UMP  (cytoplasm)
   Genes: HK30_RS02920 or WP_002912442.1 or WP_004197968.1 or HK30_RS10900

10. cytidine kinase (dCTP:Cytidine), EC 2.7.1.48
   Cytidine + dCTP → CMP + dCDP + H+  (cytoplasm)
   Genes: HK30_RS02920 or WP_004197968.1 or HK30_RS10900

11. cytidine kinase (dUTP:Cytidine), EC 2.7.1.48
   Cytidine + dUTP → CMP + dUDP + H+  (cytoplasm)
   Genes: HK30_RS02920 or WP_004197968.1 or HK30_RS10900

12. cytidine kinase (dATP:Cytidine), EC 2.7.1.48
   Cytidine + dATP → CMP + dADP + H+  (cytoplasm)
   Genes: HK30_RS02920 or HK30_RS10900 or WP_004197968.1

13. cytidine kinase (dGTP:Cytidine), EC 2.7.1.48
   Cytidine + dGTP → CMP + dGDP + H+  (cytoplasm)
   Genes: HK30_RS02920 or HK30_RS10900 or WP_004197968.1

14. cytidine kinase (dTTP:Cytidine), EC 2.7.1.48
   Cytidine + dTTP → CMP + dTDP + H+  (cytoplasm)
   Genes: HK30_RS02920 or HK30_RS10900 or WP_004197968.1

15. uridine kinase (GTP:Uridine), EC 2.7.1.48
   GTP + Uridine → GDP + H+ + UMP  (cytoplasm)
   Genes: HK30_RS02920 or WP_002912442.1 or WP_004197968.1 or HK30_RS10900

16. uridine kinase (ITP:Uridine), EC 2.7.1.48
   ITP(3-) + Uridine → H+ + IDP(3-) + UMP  (cytoplasm)
   Genes: HK30_RS02920 or WP_002912442.1 or WP_004197968.1 or HK30_RS10900

17. uridine kinase (UTP:Uridine), EC 2.7.1.48
   Uridine + UTP → H+ + UDP + UMP  (cytoplasm)
   Genes: HK30_RS02920 or WP_004197968.1 or HK30_RS10900

18. uridine kinase (dCTP:Uridine), EC 2.7.1.48
   dCTP + Uridine → dCDP + H+ + UMP  (cytoplasm)
   Genes: HK30_RS02920 or WP_004197968.1 or HK30_RS10900

19. uridine kinase (dUTP:Uridine), EC 2.7.1.48
   dUTP + Uridine → dUDP + H+ + UMP  (cytoplasm)
   Genes: HK30_RS02920 or WP_004197968.1 or HK30_RS10900

20. uridine kinase (dATP:Uridine), EC 2.7.1.48
   dATP + Uridine → dADP + H+ + UMP  (cytoplasm)
   Genes: HK30_RS02920 or HK30_RS10900 or WP_004197968.1

21. uridine kinase (dGTP:Uridine), EC 2.7.1.48
   dGTP + Uridine → dGDP + H+ + UMP  (cytoplasm)
   Genes: HK30_RS02920 or HK30_RS10900 or WP_004197968.1

22. uridine kinase (dTTP:Uridine), EC 2.7.1.48
   dTTP + Uridine → dTDP + H+ + UMP  (cytoplasm)
   Genes: HK30_RS02920 or HK30_RS10900 or WP_004197968.1

23. yUMP synthetase, EC 4.2.1.70
   alpha-D-Ribose 5-phosphate + uracil ⇌ H2O + Pseudouridine 5-phosphate  (cytoplasm)
   Genes: (HK30_RS00360 and HK30_RS21090) or (HK30_RS02430 and HK30_RS01640 and HK30_RS01905 and HK30_RS08870 and (HK30_RS12750 or HK30_RS25665) and HK30_RS05265)

Genes: 1284788.3.840_5.peg, 1284788.3.216_1.peg, 1284788.3.217_4.peg, 1284788.3.4940_19.peg, 1284788.3.721_19.peg, 1284788.3.2606_7.peg, 1284788.3.5035_6.peg, 1284788.3.4306_14.peg, 1284788.3.3631_13.peg, HK30_RS02920, WP_002912442.1, WP_004197968.1, HK30_RS10900, HK30_RS00360, HK30_RS21090, HK30_RS02430, HK30_RS01640, HK30_RS01905, HK30_RS08870, HK30_RS12750, HK30_RS25665, HK30_RS05265